AGORA2 Streptococcus agalactiae GB00226: Tetrahydrobiopterin metabolism
Organism: Streptococcus agalactiae GB00226
4 reactions and 3 genes.

reaction | equation | compartment | EC | gene rule | PMID
GTPCI: GTP Cyclohydrolase I | GTP + H2O -> 7,8-dihydroneopterin 3-triphosphate(4-) + Formate + H+ | cytosol | 3.5.4.16 | 1154909.3.782_1.peg | -
THBPT4ACAMDASE: Tetrahydrobiopterin-4A-Carbinolamine Dehydratase | 4a-hydroxytetrahydrobiopterin -> 6,7-dihydrobiopterin + H2O | cytosol | - | WP_000403401.1 | -
DHPR: 6, 7-Dihydropteridine Reductase | 6,7-dihydrobiopterin + H+ + NADH -> NAD+ + 5,6,7,8-tetrahydrobiopterin | cytosol | 1.5.1.34 | SAG0318_RS09010 | -
r0398: NADPH:6, 7-Dihydropteridine Oxidoreductase Ec:1.5.1.34 | 6,7-dihydrobiopterin + H+ + NADPH -> NADP+ + 5,6,7,8-tetrahydrobiopterin | cytosol | - | SAG0318_RS09010 | -

Genes: SAG0318_RS09010, 1154909.3.782_1.peg, WP_000403401.1